Metabolic pathways - Rhizobium esperanzae (part 4 of 9)
KEGG pathway rez01100
Organism: Rhizobium esperanzae (Prokaryotes > Bacteria > Alphaproteobacteria > Rhizobium)
The steps and any description are KEGG's general ones. This genome's genes are matched to them by orthology.

Cobalamin biosynthesis, anaerobic, uroporphyrinogen III => sirohydrochlorin => cobyrinate a,c-diamide (module M00924, partly present)
4) Cobalt-sirohydrochlorin <=> Cobalt-factor III. Cobalt-sirohydrochlorin + S-Adenosyl-L-methionine <=> Cobalt-factor III + S-Adenosyl-L-homocysteine (R05808, EC 2.1.1.151). Catalysed by precorrin-2/cobalt-factor-2 C20-methyltransferase: cobI.
5) Cobalt-factor III <=> Cobalt-precorrin 4. S-Adenosyl-L-methionine + Cobalt-factor III + Reduced acceptor <=> S-Adenosyl-L-homocysteine + Cobalt-precorrin 4 + Acceptor (R11580, EC 2.1.1.272). Catalysed by precorrin-3B C17-methyltransferase / cobalt-factor III methyltransferase: cobJ.
6) Cobalt-precorrin 4 <=> Cobalt-precorrin 5A. Cobalt-precorrin 4 + S-Adenosyl-L-methionine <=> Cobalt-precorrin 5A + S-Adenosyl-L-homocysteine (R05810, EC 2.1.1.271). Catalysed by precorrin-4/cobalt-precorrin-4 C11-methyltransferase: cobM.
7) Cobalt-precorrin 5A <=> Cobalt-precorrin 5B. Cobalt-precorrin 5A + H2O <=> Cobalt-precorrin 5B + Acetaldehyde (R07772, EC 3.7.1.12). Catalysed by cobalt-precorrin 5A hydrolase: AMJ99_CH02625.
8) Cobalt-precorrin 5B <=> Cobalt-precorrin 6. Reaction R07773. No gene is listed for this step.
9) Cobalt-precorrin 6 <=> Cobalt-dihydro-precorrin 6. Cobalt-precorrin 6 + NADH + H+ <=> Cobalt-dihydro-precorrin 6 + NAD+ (R05812, EC 1.3.1.106). Catalysed by precorrin-6A/cobalt-precorrin-6A reductase: cobK.
10) Cobalt-dihydro-precorrin 6 <=> Cobalt-precorrin 7. Cobalt-dihydro-precorrin 6 + S-Adenosyl-L-methionine <=> Cobalt-precorrin 7 + S-Adenosyl-L-homocysteine + CO2 (R07774, EC 2.1.1.196). Catalysed by precorrin-6B C5,15-methyltransferase / cobalt-precorrin-6B C5,C15-methyltransferase: cobL.
11) Cobalt-precorrin 7 <=> Cobalt-precorrin 8. Cobalt-precorrin 7 + S-Adenosyl-L-methionine <=> Cobalt-precorrin 8 + S-Adenosyl-L-homocysteine (R07775, EC 2.1.1.289). Catalysed by precorrin-6B C5,15-methyltransferase / cobalt-precorrin-6B C5,C15-methyltransferase: cobL.
12) Cobalt-precorrin 8 <=> Cobyrinate (R05814, EC 5.4.99.60). Catalysed by precorrin-8X/cobalt-precorrin-8 methylmutase: cobH.
13) Cobyrinate <=> Cob(II)yrinate a,c diamide. Cobyrinate + 2 L-Glutamine + 2 ATP + 2 H2O <=> Cob(II)yrinate a,c diamide + 2 L-Glutamate + 2 ADP + 2 Orthophosphate (R05815, EC 6.3.5.11). Catalysed by cobyrinic acid a,c-diamide synthase: cobB.

Heme biosynthesis, plants and bacteria, glutamate => heme (module M00121, partly present)
1) L-Glutamate <=> L-Glutamyl-tRNA(Glu). tRNA(Glu) + L-Glutamate + ATP <=> L-Glutamyl-tRNA(Glu) + Diphosphate + AMP (R05578, EC 6.1.1.17). Catalysed by glutamyl-tRNA synthetase: gltX (AMJ99_CH03940).
2) L-Glutamyl-tRNA(Glu) <=> (S)-4-Amino-5-oxopentanoate. Reaction R04109. No gene is listed for this step.
3) (S)-4-Amino-5-oxopentanoate <=> 5-Aminolevulinate. 5-Aminolevulinate <=> (S)-4-Amino-5-oxopentanoate (R02272, EC 5.4.3.8). Catalysed by glutamate-1-semialdehyde 2,1-aminomutase: hemL (AMJ99_PD00636).
4) 5-Aminolevulinate <=> Porphobilinogen. 2 5-Aminolevulinate <=> Porphobilinogen + 2 H2O (R00036, EC 4.2.1.24). Catalysed by porphobilinogen synthase: hemB (AMJ99_CH01625).
5) Porphobilinogen <=> Hydroxymethylbilane. 4 Porphobilinogen + H2O <=> Hydroxymethylbilane + 4 Ammonia (R00084, EC 2.5.1.61). Catalysed by hydroxymethylbilane synthase: hemC (AMJ99_CH04183).
6) Hydroxymethylbilane <=> Uroporphyrinogen III. Hydroxymethylbilane <=> Uroporphyrinogen III + H2O (R03165, EC 4.2.1.75). Catalysed by uroporphyrinogen-III synthase: hemD (AMJ99_CH04184).
7) Uroporphyrinogen III <=> Coproporphyrinogen III. Uroporphyrinogen III <=> Coproporphyrinogen III + 4 CO2 (R03197, EC 4.1.1.37). Catalysed by uroporphyrinogen decarboxylase: hemE (AMJ99_CH04411).
8) Coproporphyrinogen III <=> Protoporphyrinogen IX. Coproporphyrinogen III + Oxygen <=> Protoporphyrinogen IX + 2 CO2 + 2 H2O (R03220, EC 1.3.3.3). Catalysed by coproporphyrinogen III oxidase: hemF (AMJ99_CH03254). Alternatively: Coproporphyrinogen III + 2 S-Adenosyl-L-methionine <=> Protoporphyrinogen IX + 2 CO2 + 2 L-Methionine + 2 5'-Deoxyadenosine (R06895, EC 1.3.98.3). Catalysed by oxygen-independent coproporphyrinogen III oxidase: hemN-1 (AMJ99_PA00147), hemN-2 (AMJ99_PB00309), hemN-3 (AMJ99_PB00343).
9) Protoporphyrinogen IX <=> Protoporphyrin. Protoporphyrinogen IX + 3 Acceptor <=> Protoporphyrin + 3 Reduced acceptor (R12605, EC 1.3.99.-). Catalysed by protoporphyrinogen IX oxidase: AMJ99_CH04410.
10) Protoporphyrin <=> Heme. Protoporphyrin + Fe2+ <=> Heme + 2 H+ (R00310, EC 4.98.1.1). Catalysed by protoporphyrin/coproporphyrin ferrochelatase: hemH (AMJ99_CH03833).

Reductive pentose phosphate cycle (Calvin cycle) (module M00165, partly present)
1) CO2 + D-Ribulose 1,5-bisphosphate <=> 3-Phospho-D-glycerate. Reaction R00024. No gene is listed for this step.
2) 3-Phospho-D-glycerate <=> 3-Phospho-D-glyceroyl phosphate. Reaction R01512 (pgk), as in step 3 of module M00002.
3) 3-Phospho-D-glyceroyl phosphate <=> D-Glyceraldehyde 3-phosphate. Reaction R01061 (gap), as in step 2 of module M00002.
4) D-Glyceraldehyde 3-phosphate <=> Glycerone phosphate. Reaction R01015 (tpiA-1), as in step 1 of module M00002.
5) D-Glyceraldehyde 3-phosphate + Glycerone phosphate <=> D-Fructose 1,6-bisphosphate. D-Fructose 1,6-bisphosphate <=> Glycerone phosphate + D-Glyceraldehyde 3-phosphate (R01068, EC 4.1.2.13). Catalysed by fructose-bisphosphate aldolase, class I: AMJ99_CH03774.
6) D-Fructose 1,6-bisphosphate <=> D-Fructose 6-phosphate. Reaction R00762. No gene is listed for this step.
7) D-Fructose 6-phosphate + D-Glyceraldehyde 3-phosphate <=> D-Erythrose 4-phosphate + D-Xylulose 5-phosphate. Reaction R01067 (AMJ99_CH02530, AMJ99_CH02531, cbbT), as in step 8 of module M00004.
8) D-Erythrose 4-phosphate + Glycerone phosphate <=> Sedoheptulose 1,7-bisphosphate. Sedoheptulose 1,7-bisphosphate <=> Glycerone phosphate + D-Erythrose 4-phosphate (R01829, EC 4.1.2.13). Catalysed by fructose-bisphosphate aldolase, class I: AMJ99_CH03774.
9) From the product of step 7: D-Erythrose 4-phosphate + D-Fructose 6-phosphate <=> Sedoheptulose 7-phosphate + D-Glyceraldehyde 3-phosphate. Reaction R08575 (tal), as in step 7 of module M00004.
10) From the product of step 8: Sedoheptulose 1,7-bisphosphate <=> Sedoheptulose 7-phosphate. Reaction R01845. No gene is listed for this step.
11) Sedoheptulose 7-phosphate + D-Glyceraldehyde 3-phosphate <=> D-Ribose 5-phosphate + D-Xylulose 5-phosphate. Reaction R01641 (AMJ99_CH02530, AMJ99_CH02531, cbbT), as in step 6 of module M00004.
12) D-Ribose 5-phosphate <=> D-Ribulose 5-phosphate. Reaction R01056 (rpiA), as in step 5 of module M00004.
13) From the product of step 11: D-Xylulose 5-phosphate <=> D-Ribulose 5-phosphate. Reaction R01529 (rpe), as in step 4 of module M00004.
14) D-Ribulose 5-phosphate <=> D-Ribulose 1,5-bisphosphate. Reaction R01523. No gene is listed for this step.

KDO2-lipid A biosynthesis, Raetz pathway, LpxL-LpxM type (module M00060, partly present)
1) UDP-N-acetyl-alpha-D-glucosamine <=> UDP-3-O-(3-hydroxytetradecanoyl)-N-acetylglucosamine. (3R)-3-Hydroxytetradecanoyl-[acyl-carrier protein] + UDP-N-acetyl-alpha-D-glucosamine <=> Acyl-carrier protein + UDP-3-O-(3-hydroxytetradecanoyl)-N-acetylglucosamine (R04567, EC 2.3.1.129). Catalysed by UDP-N-acetylglucosamine acyltransferase: lpxA (AMJ99_CH02063).
2) UDP-3-O-(3-hydroxytetradecanoyl)-N-acetylglucosamine <=> UDP-3-O-(3-hydroxytetradecanoyl)-D-glucosamine. UDP-3-O-(3-hydroxytetradecanoyl)-N-acetylglucosamine + H2O <=> UDP-3-O-(3-hydroxytetradecanoyl)-D-glucosamine + Acetate (R04587, EC 3.5.1.108). Catalysed by UDP-3-O-[3-hydroxymyristoyl] N-acetylglucosamine deacetylase: lpxC (AMJ99_CH03004).
3) UDP-3-O-(3-hydroxytetradecanoyl)-D-glucosamine <=> UDP-2,3-bis(3-hydroxytetradecanoyl)glucosamine. UDP-3-O-(3-hydroxytetradecanoyl)-D-glucosamine + (3R)-3-Hydroxytetradecanoyl-[acyl-carrier protein] <=> UDP-2,3-bis(3-hydroxytetradecanoyl)glucosamine + Acyl-carrier protein (R04550, EC 2.3.1.191). Catalysed by UDP-3-O-[3-hydroxymyristoyl] glucosamine N-acyltransferase: lpxD (AMJ99_CH02061).
4) UDP-2,3-bis(3-hydroxytetradecanoyl)glucosamine <=> Lipid X. UDP-2,3-bis(3-hydroxytetradecanoyl)glucosamine + H2O <=> UMP + Lipid X (R04549, EC 3.6.1.54). Catalysed by UDP-2,3-diacylglucosamine hydrolase: AMJ99_CH02064.
5) UDP-2,3-bis(3-hydroxytetradecanoyl)glucosamine + Lipid X <=> Lipid A disaccharide. UDP-2,3-bis(3-hydroxytetradecanoyl)glucosamine + Lipid X <=> UDP + Lipid A disaccharide (R04606, EC 2.4.1.182). Catalysed by lipid-A-disaccharide synthase: lpxB (AMJ99_CH02065).
6) Lipid A disaccharide <=> 2,3,2'3'-Tetrakis(3-hydroxytetradecanoyl)-D-glucosaminyl-1,6-beta-D-glucosamine 1,4'-bisphosphate. ATP + Lipid A disaccharide <=> ADP + 2,3,2'3'-Tetrakis(3-hydroxytetradecanoyl)-D-glucosaminyl-1,6-beta-D-glucosamine 1,4'-bisphosphate (R04657, EC 2.7.1.130). Catalysed by tetraacyldisaccharide 4'-kinase: lpxK (AMJ99_CH00865).
7) 2,3,2'3'-Tetrakis(3-hydroxytetradecanoyl)-D-glucosaminyl-1,6-beta-D-glucosamine 1,4'-bisphosphate <=> 3-Deoxy-D-manno-octulosonyl-lipid IV(A). 2,3,2'3'-Tetrakis(3-hydroxytetradecanoyl)-D-glucosaminyl-1,6-beta-D-glucosamine 1,4'-bisphosphate + CMP-3-deoxy-D-manno-octulosonate <=> 3-Deoxy-D-manno-octulosonyl-lipid IV(A) + CMP (R04658, EC 2.4.99.12). Catalysed by 3-deoxy-D-manno-octulosonic-acid transferase: AMJ99_CH00863.
8) 3-Deoxy-D-manno-octulosonyl-lipid IV(A) <=> KDO2-lipid IVA. 3-Deoxy-D-manno-octulosonyl-lipid IV(A) + CMP-3-deoxy-D-manno-octulosonate <=> KDO2-lipid IVA + CMP (R05074, EC 2.4.99.13). Catalysed by 3-deoxy-D-manno-octulosonic-acid transferase: AMJ99_CH00863.
9) KDO2-lipid IVA <=> Lauroyl-KDO2-lipid IV(A). Dodecanoyl-[acyl-carrier protein] + KDO2-lipid IVA <=> Lauroyl-KDO2-lipid IV(A) + Acyl-carrier protein (R05146, EC 2.3.1.241). Catalysed by Kdo2-lipid IVA lauroyltransferase/acyltransferase: AMJ99_CH02611.
10) Lauroyl-KDO2-lipid IV(A) <=> KDO2-lipid A. Reaction R05075. No gene is listed for this step.

Cobalamin biosynthesis, cobyrinate a,c-diamide => cobalamin (module M00122, partly present)
1) Cob(II)yrinate a,c diamide <=> Adenosyl cobyrinate a,c diamide. 2 ATP + 2 Cob(II)yrinate a,c diamide + [Reduced NADPH---hemoprotein reductase] <=> 2 Triphosphate + 2 Adenosyl cobyrinate a,c diamide + [Oxidized NADPH---hemoprotein reductase] (R12184, EC 2.5.1.17). Catalysed by cob(I)alamin adenosyltransferase: AMJ99_CH04063; cob(I)alamin adenosyltransferase: cobO (AMJ99_CH02627).
2) Adenosyl cobyrinate a,c diamide <=> Adenosyl cobyrinate hexaamide. Adenosyl cobyrinate a,c diamide + 4 L-Glutamine + 4 ATP + 4 H2O <=> Adenosyl cobyrinate hexaamide + 4 L-Glutamate + 4 Orthophosphate + 4 ADP (R05225, EC 6.3.5.10). Catalysed by adenosylcobyric acid synthase: cobQ (AMJ99_CH02633).
3) Adenosyl cobyrinate hexaamide <=> Adenosyl cobinamide. ATP + Adenosyl cobyrinate hexaamide + (R)-1-Aminopropan-2-ol <=> ADP + Orthophosphate + Adenosyl cobinamide (R07302, EC 6.3.1.10). Catalysed by cobalamin biosynthesis protein CobC: cobC (AMJ99_CH02621); adenosylcobinamide-phosphate synthase: cobD (AMJ99_CH02620).
4) Adenosyl cobinamide <=> Adenosyl cobinamide phosphate. Adenosyl cobinamide + ATP <=> Adenosyl cobinamide phosphate + ADP (R05221, EC 2.7.1.156). Catalysed by adenosylcobinamide kinase / adenosylcobinamide-phosphate guanylyltransferase: cobP (AMJ99_CH02630). Alternatively: Adenosyl cobinamide + GTP <=> Adenosyl cobinamide phosphate + GDP (R06558, EC 2.7.1.156). Catalysed by adenosylcobinamide kinase / adenosylcobinamide-phosphate guanylyltransferase: cobP.
* Alternative to steps 3-4: Adenosyl cobyrinate hexaamide <=> Adenosyl cobinamide phosphate. Adenosyl cobyrinate hexaamide + D-1-Aminopropan-2-ol O-phosphate + ATP <=> Adenosyl cobinamide phosphate + ADP + Orthophosphate (R06529, EC 6.3.1.10). Catalysed by cobalamin biosynthesis protein CobC: cobC; adenosylcobinamide-phosphate synthase: cobD.
5) Adenosyl cobinamide phosphate <=> Adenosine-GDP-cobinamide. Adenosyl cobinamide phosphate + GTP <=> Adenosine-GDP-cobinamide + Diphosphate (R05222, EC 2.7.7.62). Catalysed by adenosylcobinamide kinase / adenosylcobinamide-phosphate guanylyltransferase: cobP.
6) New starting compound: Dimethylbenzimidazole <=> N1-(5-Phospho-alpha-D-ribosyl)-5,6-dimethylbenzimidazole. Nicotinate D-ribonucleotide + Dimethylbenzimidazole <=> Nicotinate + N1-(5-Phospho-alpha-D-ribosyl)-5,6-dimethylbenzimidazole + H+ (R04148, EC 2.4.2.21). Catalysed by nicotinate-nucleotide--dimethylbenzimidazole phosphoribosyltransferase: cobT (AMJ99_CH02580).
7) N1-(5-Phospho-alpha-D-ribosyl)-5,6-dimethylbenzimidazole <=> alpha-Ribazole. Reaction R04594. No gene is listed for this step.
8) Adenosine-GDP-cobinamide + alpha-Ribazole <=> Cobamide coenzyme. Cobamide coenzyme + GMP <=> Adenosine-GDP-cobinamide + alpha-Ribazole (R05223, EC 2.7.8.26). Catalysed by adenosylcobinamide-GDP ribazoletransferase: cobS (AMJ99_CH02581).

Riboflavin biosynthesis, plants and bacteria, GTP => riboflavin/FMN/FAD (module M00125, partly present)
1) GTP <=> 2,5-Diamino-6-(5-phospho-D-ribosylamino)pyrimidin-4(3H)-one. GTP + 4 H2O <=> Formate + 2,5-Diamino-6-(5-phospho-D-ribosylamino)pyrimidin-4(3H)-one + 2 Orthophosphate (R00425, EC 3.5.4.25). Catalysed by 3,4-dihydroxy 2-butanone 4-phosphate synthase / GTP cyclohydrolase II: ribBA-1 (AMJ99_CH00950), ribBA-2 (AMJ99_PB00154).
2) 2,5-Diamino-6-(5-phospho-D-ribosylamino)pyrimidin-4(3H)-one <=> 5-Amino-6-(5'-phosphoribosylamino)uracil. 2,5-Diamino-6-(5-phospho-D-ribosylamino)pyrimidin-4(3H)-one + H2O <=> 5-Amino-6-(5'-phosphoribosylamino)uracil + Ammonia (R03459, EC 3.5.4.26). Catalysed by diaminohydroxyphosphoribosylaminopyrimidine deaminase / 5-amino-6-(5-phosphoribosylamino)uracil reductase: AMJ99_CH01631.
3) 5-Amino-6-(5'-phosphoribosylamino)uracil <=> 5-Amino-6-(5'-phospho-D-ribitylamino)uracil. 5-Amino-6-(5'-phospho-D-ribitylamino)uracil + NADP+ <=> 5-Amino-6-(5'-phosphoribosylamino)uracil + NADPH + H+ (R03458, EC 1.1.1.193). Catalysed by diaminohydroxyphosphoribosylaminopyrimidine deaminase / 5-amino-6-(5-phosphoribosylamino)uracil reductase: AMJ99_CH01631.
4) 5-Amino-6-(5'-phospho-D-ribitylamino)uracil <=> 5-Amino-6-(1-D-ribitylamino)uracil. Reaction R07280. No gene is listed for this step.
5) New starting compound: D-Ribulose 5-phosphate <=> L-3,4-Dihydroxybutan-2-one 4-phosphate. D-Ribulose 5-phosphate <=> L-3,4-Dihydroxybutan-2-one 4-phosphate + Formate (R07281, EC 4.1.99.12). Catalysed by 3,4-dihydroxy 2-butanone 4-phosphate synthase / GTP cyclohydrolase II: ribBA-1, ribBA-2.
6) 5-Amino-6-(1-D-ribitylamino)uracil + L-3,4-Dihydroxybutan-2-one 4-phosphate <=> 6,7-Dimethyl-8-(D-ribityl)lumazine. 5-Amino-6-(1-D-ribitylamino)uracil + L-3,4-Dihydroxybutan-2-one 4-phosphate <=> 6,7-Dimethyl-8-(D-ribityl)lumazine + 2 H2O + Orthophosphate (R04457, EC 2.5.1.78). Catalysed by 6,7-dimethyl-8-ribityllumazine synthase: ribH-1 (AMJ99_CH01636), ribH-2 (AMJ99_CH02844).
7) 6,7-Dimethyl-8-(D-ribityl)lumazine <=> Riboflavin. 2 6,7-Dimethyl-8-(D-ribityl)lumazine <=> Riboflavin + 5-Amino-6-(1-D-ribitylamino)uracil (R00066, EC 2.5.1.9). Catalysed by riboflavin synthase: ribE (AMJ99_CH01632).
8) Riboflavin <=> FMN. ATP + Riboflavin <=> ADP + FMN (R00549, EC 2.7.1.26). Catalysed by riboflavin kinase / FMN adenylyltransferase: ribF (AMJ99_CH00850).
9) FMN <=> FAD. ATP + FMN <=> Diphosphate + FAD (R00161, EC 2.7.7.2). Catalysed by riboflavin kinase / FMN adenylyltransferase: ribF.

Methionine biosynthesis, aspartate => homoserine => methionine (module M00017, partly present)
1) L-Aspartate <=> 4-Phospho-L-aspartate. Reaction R00480 (lysC), as in step 1 of module M00016.
2) 4-Phospho-L-aspartate <=> L-Aspartate 4-semialdehyde. Reaction R02291 (asd), as in step 2 of module M00016.
3) L-Aspartate 4-semialdehyde <=> L-Homoserine. Reaction R01773 (hom), as in step 3 of module M00018. Alternatively: Reaction R01775 (hom), as in step 3 of module M00018.
4) L-Homoserine <=> O-Succinyl-L-homoserine. Succinyl-CoA + L-Homoserine <=> CoA + O-Succinyl-L-homoserine (R01777, EC 2.3.1.46). Catalysed by homoserine O-succinyltransferase/O-acetyltransferase: metA (AMJ99_CH04311).
5) O-Succinyl-L-homoserine <=> L-Cystathionine. Reaction R03260. No gene is listed for this step.
6) From the product of step 3: L-Homoserine <=> O-Phospho-L-homoserine. Reaction R01771 (thrB), as in step 4 of module M00018.
7) O-Phospho-L-homoserine <=> L-Cystathionine. Reaction R13363. No gene is listed for this step.
8) L-Cystathionine <=> L-Homocysteine. L-Cystathionine + H2O <=> L-Homocysteine + Ammonia + Pyruvate (R01286, EC 4.4.1.13). Catalysed by cysteine-S-conjugate beta-lyase: metC (AMJ99_CH02034); cysteine-S-conjugate beta-lyase: AMJ99_CH02097.
9) L-Homocysteine <=> L-Methionine. 5-Methyltetrahydrofolate + L-Homocysteine <=> Tetrahydrofolate + L-Methionine (R00946, EC 2.1.1.13). Catalysed by 5-methyltetrahydrofolate--homocysteine methyltransferase: metH (AMJ99_CH03071).

Pimeloyl-ACP biosynthesis, BioC-BioH pathway, malonyl-ACP => pimeloyl-ACP (module M00572, partly present)
1) Malonyl-[acyl-carrier protein] <=> Malonyl-[acp] methyl ester. Reaction R09543. No gene is listed for this step.
2) Malonyl-[acp] methyl ester <=> 3-Ketoglutaryl-[acp] methyl ester. Malonyl-[acp] methyl ester + Malonyl-[acyl-carrier protein] <=> 3-Ketoglutaryl-[acp] methyl ester + CO2 + Acyl-carrier protein (R10115, EC 2.3.1.179, 2.3.1.41). Catalysed by 3-oxoacyl-[acyl-carrier-protein] synthase I: fabB; 3-oxoacyl-[acyl-carrier-protein] synthase II: fabF-1, fabF-2, fabF-3, AMJ99_CH02614.
3) 3-Ketoglutaryl-[acp] methyl ester <=> 3-Hydroxyglutaryl-[acp] methyl ester. 3-Ketoglutaryl-[acp] methyl ester + NADPH + H+ <=> 3-Hydroxyglutaryl-[acp] methyl ester + NADP+ (R10116, EC 1.1.1.100). Catalysed by 3-oxoacyl-[acyl-carrier protein] reductase: AMJ99_CH01150, AMJ99_CH01424, nodG, AMJ99_CH03595, AMJ99_CH04139, AMJ99_PC00214.
4) 3-Hydroxyglutaryl-[acp] methyl ester <=> Enoylglutaryl-[acp] methyl ester. 3-Hydroxyglutaryl-[acp] methyl ester <=> Enoylglutaryl-[acp] methyl ester + H2O (R10117, EC 4.2.1.59). Catalysed by 3-hydroxyacyl-[acyl-carrier-protein] dehydratase: fabZ-1, fabZ-2, AMJ99_CH02615.
5) Enoylglutaryl-[acp] methyl ester <=> Glutaryl-[acp] methyl ester. Enoylglutaryl-[acp] methyl ester + NADPH + H+ <=> Glutaryl-[acp] methyl ester + NADP+ (R10118, EC 1.3.1.10). Catalysed by enoyl-[acyl-carrier protein] reductase I: fabI-1, fabI-2.
6) Glutaryl-[acp] methyl ester <=> 3-Ketopimeloyl-[acp] methyl ester. Glutaryl-[acp] methyl ester + Malonyl-[acyl-carrier protein] <=> 3-Ketopimeloyl-[acp] methyl ester + CO2 + Acyl-carrier protein (R10119, EC 2.3.1.179, 2.3.1.41). Catalysed by 3-oxoacyl-[acyl-carrier-protein] synthase I: fabB; 3-oxoacyl-[acyl-carrier-protein] synthase II: fabF-1, fabF-2, fabF-3, AMJ99_CH02614.
7) 3-Ketopimeloyl-[acp] methyl ester <=> 3-Hydroxypimeloyl-[acp] methyl ester. 3-Ketopimeloyl-[acp] methyl ester + NADPH + H+ <=> 3-Hydroxypimeloyl-[acp] methyl ester + NADP+ (R10120, EC 1.1.1.100). Catalysed by 3-oxoacyl-[acyl-carrier protein] reductase: AMJ99_CH01150, AMJ99_CH01424, nodG, AMJ99_CH03595, AMJ99_CH04139, AMJ99_PC00214.
8) 3-Hydroxypimeloyl-[acp] methyl ester <=> Enoylpimeloyl-[acp] methyl ester. 3-Hydroxypimeloyl-[acp] methyl ester <=> Enoylpimeloyl-[acp] methyl ester + H2O (R10121, EC 4.2.1.59). Catalysed by 3-hydroxyacyl-[acyl-carrier-protein] dehydratase: fabZ-1, fabZ-2, AMJ99_CH02615.
9) Enoylpimeloyl-[acp] methyl ester <=> Pimeloyl-[acyl-carrier protein] methyl ester. Enoylpimeloyl-[acp] methyl ester + NADPH + H+ <=> Pimeloyl-[acyl-carrier protein] methyl ester + NADP+ (R10122, EC 1.3.1.10). Catalysed by enoyl-[acyl-carrier protein] reductase I: fabI-1, fabI-2.
10) Pimeloyl-[acyl-carrier protein] methyl ester <=> Pimeloyl-[acyl-carrier protein]. Reaction R09725. No gene is listed for this step.

Leucine degradation, leucine => acetoacetate + acetyl-CoA (module M00036, partly present)
1) L-Leucine <=> 4-Methyl-2-oxopentanoate. L-Leucine + 2-Oxoglutarate <=> 4-Methyl-2-oxopentanoate + L-Glutamate (R01090, EC 2.6.1.42). Catalysed by branched-chain amino acid aminotransferase: AMJ99_CH01309, ilvE.
2) 4-Methyl-2-oxopentanoate + Enzyme N6-(lipoyl)lysine => [Dihydrolipoyllysine-residue (2-methylpropanoyl)transferase] S-(3-methylbutanoyl)dihydrolipoyllysine. 4-Methyl-2-oxopentanoate + Thiamin diphosphate <=> 3-Methyl-1-hydroxybutyl-ThPP + CO2 (R07601, EC 1.2.4.4). Catalysed by 2-oxoisovalerate dehydrogenase E1 component subunit alpha: bkdA1 (AMJ99_PA00088); 2-oxoisovalerate dehydrogenase E1 component subunit beta: bkdA2 (AMJ99_PA00089). Then: 3-Methyl-1-hydroxybutyl-ThPP + Enzyme N6-(lipoyl)lysine <=> [Dihydrolipoyllysine-residue (2-methylpropanoyl)transferase] S-(3-methylbutanoyl)dihydrolipoyllysine + Thiamin diphosphate (R07602, EC 1.2.4.4). Catalysed by 2-oxoisovalerate dehydrogenase E1 component subunit alpha: bkdA1; 2-oxoisovalerate dehydrogenase E1 component subunit beta: bkdA2.
3) [Dihydrolipoyllysine-residue (2-methylpropanoyl)transferase] S-(3-methylbutanoyl)dihydrolipoyllysine <=> 3-Methylbutanoyl-CoA + Enzyme N6-(dihydrolipoyl)lysine. 3-Methylbutanoyl-CoA + Enzyme N6-(dihydrolipoyl)lysine <=> CoA + [Dihydrolipoyllysine-residue (2-methylpropanoyl)transferase] S-(3-methylbutanoyl)dihydrolipoyllysine (R04097, EC 2.3.1.168). Catalysed by 2-oxoisovalerate dehydrogenase E2 component (dihydrolipoyl transacylase): bkdB (AMJ99_PA00090).
4) Enzyme N6-(dihydrolipoyl)lysine <=> Enzyme N6-(lipoyl)lysine. Reaction R07618 (lpdA, AMJ99_CH04160, lpdV), as in step 6 of module M00009.
5) From the product of step 3: 3-Methylbutanoyl-CoA <=> 3-Methylcrotonyl-CoA. 3-Methylbutanoyl-CoA + FAD <=> 3-Methylcrotonyl-CoA + FADH2 (R04095, EC 1.3.8.4, 1.3.8.7). Catalysed by acyl-CoA dehydrogenase: AMJ99_CH04322, AMJ99_PA00184; isovaleryl-CoA dehydrogenase: ivd (AMJ99_PA00083).
6) 3-Methylcrotonyl-CoA <=> 3-Methylglutaconyl-CoA. ATP + 3-Methylcrotonyl-CoA + HCO3- <=> ADP + Orthophosphate + 3-Methylglutaconyl-CoA (R04138, EC 6.4.1.4). Catalysed by 3-methylcrotonyl-CoA carboxylase alpha subunit: mccA (AMJ99_PA00081); 3-methylcrotonyl-CoA carboxylase beta subunit: mccB (AMJ99_PA00082).
7) 3-Methylglutaconyl-CoA <=> (S)-3-Hydroxy-3-methylglutaryl-CoA. Reaction R02085. No gene is listed for this step.
8) (S)-3-Hydroxy-3-methylglutaryl-CoA <=> Acetoacetate. Reaction R01360. No gene is listed for this step.

De novo pyrimidine biosynthesis, glutamine (+ PRPP) => UMP (module M00051, partly present)
1) L-Glutamine <=> Carbamoyl phosphate. 2 ATP + L-Glutamine + HCO3- + H2O <=> 2 ADP + Orthophosphate + L-Glutamate + Carbamoyl phosphate (R00575, EC 6.3.5.5). Catalysed by carbamoyl-phosphate synthase large subunit: carB (AMJ99_CH03178); carbamoyl-phosphate synthase small subunit: carA (AMJ99_CH03170).
2) Carbamoyl phosphate <=> N-Carbamoyl-L-aspartate. Carbamoyl phosphate + L-Aspartate <=> Orthophosphate + N-Carbamoyl-L-aspartate (R01397, EC 2.1.3.2). Catalysed by aspartate carbamoyltransferase catalytic subunit: pyrB (AMJ99_CH01751).
3) N-Carbamoyl-L-aspartate <=> (S)-Dihydroorotate. (S)-Dihydroorotate + H2O <=> N-Carbamoyl-L-aspartate (R01993, EC 3.5.2.3). Catalysed by dihydroorotase: pyrC-1 (AMJ99_CH00486), pyrC-2 (AMJ99_CH01750), AMJ99_PC00308.
4) (S)-Dihydroorotate <=> Orotate. (S)-Dihydroorotate + Quinone <=> Orotate + Hydroquinone (R01868, EC 1.3.5.2). Catalysed by dihydroorotate dehydrogenase: pyrD (AMJ99_CH00551).
5) Orotate + 5-Phospho-alpha-D-ribose 1-diphosphate <=> Orotidine 5'-phosphate. Orotidine 5'-phosphate + Diphosphate <=> Orotate + 5-Phospho-alpha-D-ribose 1-diphosphate (R01870, EC 2.4.2.10). Catalysed by orotate phosphoribosyltransferase: pyrE (AMJ99_CH00490).
6) Orotidine 5'-phosphate <=> UMP. Orotidine 5'-phosphate <=> UMP + CO2 (R00965, EC 4.1.1.23). Catalysed by orotidine-5'-phosphate decarboxylase: pyrF (AMJ99_CH00328).

Ubiquinone biosynthesis, prokaryotes, chorismate (+ polyprenyl-PP) => ubiquinol (module M00117, partly present)
1) Chorismate <=> 4-Hydroxybenzoate. Reaction R01302. No gene is listed for this step.
2) 4-Hydroxybenzoate + all-trans-Polyprenyl diphosphate <=> 4-Hydroxy-3-polyprenylbenzoate. all-trans-Polyprenyl diphosphate + 4-Hydroxybenzoate <=> 4-Hydroxy-3-polyprenylbenzoate + Diphosphate (R05000, EC 2.5.1.39). Catalysed by 4-hydroxybenzoate polyprenyltransferase: AMJ99_CH00913.
3) 4-Hydroxy-3-polyprenylbenzoate <=> 2-Polyprenylphenol. Reaction R04985. No gene is listed for this step.
4) 2-Polyprenylphenol <=> 2-Polyprenyl-6-hydroxyphenol. Reaction R08768. No gene is listed for this step.
5) 2-Polyprenyl-6-hydroxyphenol <=> 2-Polyprenyl-6-methoxyphenol. 2-Polyprenyl-6-hydroxyphenol + S-Adenosyl-L-methionine <=> 2-Polyprenyl-6-methoxyphenol + S-Adenosyl-L-homocysteine (R08769, EC 2.1.1.222). Catalysed by 2-polyprenyl-6-hydroxyphenyl methylase / 3-demethylubiquinone-9 3-methyltransferase: ubiG (AMJ99_CH04031).
6) 2-Polyprenyl-6-methoxyphenol <=> 2-Methoxy-6-all-trans-polyprenyl-1,4-benzoquinol. 2-Polyprenyl-6-methoxyphenol + Oxygen <=> 2-Methoxy-6-all-trans-polyprenyl-1,4-benzoquinol + H2O (R12658, EC 1.14.13.-). Catalysed by 2-octaprenyl-6-methoxyphenol hydroxylase: AMJ99_CH02126, AMJ99_CH04252.
7) 2-Methoxy-6-all-trans-polyprenyl-1,4-benzoquinol <=> 5-Methoxy-2-methyl-3-(all-trans-polyprenyl)benzene-1,4-diol. S-Adenosyl-L-methionine + 2-Methoxy-6-all-trans-polyprenyl-1,4-benzoquinol <=> S-Adenosyl-L-homocysteine + 5-Methoxy-2-methyl-3-(all-trans-polyprenyl)benzene-1,4-diol (R09737, EC 2.1.1.201). Catalysed by demethylmenaquinone methyltransferase / 2-methoxy-6-polyprenyl-1,4-benzoquinol methylase: ubiE (AMJ99_CH00367).
8) 5-Methoxy-2-methyl-3-(all-trans-polyprenyl)benzene-1,4-diol <=> 3-Demethylubiquinol. Reaction R12067. No gene is listed for this step.
9) 3-Demethylubiquinol <=> Ubiquinol. S-Adenosyl-L-methionine + 3-Demethylubiquinol <=> S-Adenosyl-L-homocysteine + Ubiquinol (R12657, EC 2.1.1.64). Catalysed by 2-polyprenyl-6-hydroxyphenyl methylase / 3-demethylubiquinone-9 3-methyltransferase: ubiG.

Pyridoxal phosphate biosynthesis, erythrose-4P => pyridoxal-P (module M00124, partly present)
1) D-Erythrose 4-phosphate <=> 4-Phospho-D-erythronate. Reaction R01825. No gene is listed for this step.
2) 4-Phospho-D-erythronate <=> 2-Oxo-3-hydroxy-4-phosphobutanoate. Reaction R04210. No gene is listed for this step.
3) 2-Oxo-3-hydroxy-4-phosphobutanoate <=> O-Phospho-4-hydroxy-L-threonine. O-Phospho-4-hydroxy-L-threonine + 2-Oxoglutarate <=> 2-Oxo-3-hydroxy-4-phosphobutanoate + L-Glutamate (R05085, EC 2.6.1.52). Catalysed by phosphoserine aminotransferase: serC.
4) O-Phospho-4-hydroxy-L-threonine <=> 2-Amino-3-oxo-4-phosphonooxybutyrate. O-Phospho-4-hydroxy-L-threonine + NAD+ <=> 2-Amino-3-oxo-4-phosphonooxybutyrate + NADH + H+ (R05681, EC 1.1.1.262). Catalysed by 4-hydroxythreonine-4-phosphate dehydrogenase: pdxA-1 (AMJ99_CH01577).
5) 2-Amino-3-oxo-4-phosphonooxybutyrate <=> 3-Amino-2-oxopropyl phosphate. 2-Amino-3-oxo-4-phosphonooxybutyrate <=> 3-Amino-2-oxopropyl phosphate + CO2 (R07406, EC 1.1.1.262). Catalysed by 4-hydroxythreonine-4-phosphate dehydrogenase: pdxA-1.
6) 3-Amino-2-oxopropyl phosphate <=> Pyridoxine phosphate. 3-Amino-2-oxopropyl phosphate + 1-Deoxy-D-xylulose 5-phosphate <=> Pyridoxine phosphate + Orthophosphate + 2 H2O (R05838, EC 2.6.99.2). Catalysed by pyridoxine 5-phosphate synthase: pdxJ (AMJ99_CH02930).
7) Pyridoxine phosphate <=> Pyridoxal phosphate. Pyridoxine phosphate + Oxygen <=> Hydrogen peroxide + Pyridoxal phosphate (R00278, EC 1.4.3.5). Catalysed by pyridoxamine 5'-phosphate oxidase: pdxH (AMJ99_CH00959), AMJ99_CH03397, AMJ99_PD00011.

Betaine degradation, bacteria, betaine => pyruvate (module M00975, partly present)
1) Betaine <=> N,N-Dimethylglycine. Betaine + NADH + H+ + Oxygen <=> N,N-Dimethylglycine + NAD+ + Formaldehyde + H2O (R13016, EC 1.14.13.251). Catalysed by glycine betaine monooxygenase A: AMJ99_CH00919.
2) N,N-Dimethylglycine <=> Sarcosine. Reaction R01564 or R01565 or R13028. No gene is listed for this step.
3) Sarcosine <=> Glycine. Sarcosine + H2O + Oxygen <=> Glycine + Formaldehyde + Hydrogen peroxide (R00610, EC 1.5.3.1). Catalysed by sarcosine oxidase, subunit alpha: soxA-1 (AMJ99_CH03881); sarcosine oxidase, subunit beta: soxB-1 (AMJ99_CH03883); sarcosine oxidase, subunit delta: soxD-1 (AMJ99_CH03882); sarcosine oxidase, subunit gamma: soxG-1 (AMJ99_CH03880). Alternatively: Sarcosine + Tetrahydrofolate + Oxygen <=> Glycine + 5,10-Methylenetetrahydrofolate + Hydrogen peroxide (R12967, EC 1.5.3.24). Catalysed by sarcosine oxidase, subunit alpha: soxA-1; sarcosine oxidase, subunit beta: soxB-1; sarcosine oxidase, subunit delta: soxD-1; sarcosine oxidase, subunit gamma: soxG-1.
4) Glycine <=> L-Serine. Reaction R00945 (glyA), as in step 1 of module M00140.
5) L-Serine <=> Pyruvate. L-Serine <=> Pyruvate + Ammonia (R00220, EC 4.3.1.17, 4.3.1.19). Catalysed by L-serine dehydratase: sdaA (AMJ99_CH02344); threonine dehydratase: ilvA (AMJ99_CH01887), AMJ99_CH03814, eutB (AMJ99_PD00276), tdcB (AMJ99_PD00460); L-serine/L-threonine ammonia-lyase: AMJ99_CH04375.

Thiamine biosynthesis, prokaryotes, AIR (+ DXP/glycine) => TMP/TPP (module M00895, partly present)
1) Sulfur-carrier protein <=> Adenylyl-[sulfur-carrier protein]. Reaction R07459. No gene is listed for this step.
2) Adenylyl-[sulfur-carrier protein] <=> Thiocarboxy-[sulfur-carrier protein]. Reaction R07461. No gene is listed for this step.
3) New starting compound: Glycine <=> Iminoglycine. Glycine + Oxygen <=> Iminoglycine + Hydrogen peroxide (R07463, EC 1.4.3.19). Catalysed by glycine oxidase: thiO (AMJ99_PD00195).
4) 1-Deoxy-D-xylulose 5-phosphate + Iminoglycine + Thiocarboxy-[sulfur-carrier protein] <=> 2-[(2R,5Z)-2-Carboxy-4-methylthiazol-5(2H)-ylidene]ethyl phosphate. 1-Deoxy-D-xylulose 5-phosphate + Iminoglycine + Thiocarboxy-[sulfur-carrier protein] <=> 2-[(2R,5Z)-2-Carboxy-4-methylthiazol-5(2H)-ylidene]ethyl phosphate + Sulfur-carrier protein + 2 H2O (R10247, EC 2.8.1.10). Catalysed by thiazole synthase: thiG (AMJ99_PD00193).
5) 2-[(2R,5Z)-2-Carboxy-4-methylthiazol-5(2H)-ylidene]ethyl phosphate <=> 2-(2-Carboxy-4-methylthiazol-5-yl)ethyl phosphate. Reaction R09977. No gene is listed for this step.
6) New starting compound: Aminoimidazole ribotide <=> 4-Amino-2-methyl-5-(phosphooxymethyl)pyrimidine. Aminoimidazole ribotide + S-Adenosyl-L-methionine <=> 4-Amino-2-methyl-5-(phosphooxymethyl)pyrimidine + 5'-Deoxyadenosine + L-Methionine + Formate + CO (R03472, EC 4.1.99.17). Catalysed by phosphomethylpyrimidine synthase: thiC (AMJ99_PD00196).
7) 4-Amino-2-methyl-5-(phosphooxymethyl)pyrimidine <=> 4-Amino-5-hydroxymethyl-2-methylpyrimidine diphosphate. Reaction R04509 (thiD), as in step 3 of module M00899.
8) 4-Amino-5-hydroxymethyl-2-methylpyrimidine diphosphate + 2-(2-Carboxy-4-methylthiazol-5-yl)ethyl phosphate <=> Thiamin monophosphate. 4-Amino-5-hydroxymethyl-2-methylpyrimidine diphosphate + 2-(2-Carboxy-4-methylthiazol-5-yl)ethyl phosphate <=> Thiamin monophosphate + Diphosphate + CO2 (R10712, EC 2.5.1.3). Catalysed by thiamine-phosphate pyrophosphorylase: AMJ99_CH03803, thiE-1, thiE-2.
9) Thiamin monophosphate <=> Thiamin diphosphate. Reaction R00617. No gene is listed for this step.

Methylcitrate cycle (module M00982, partly present)
1) Oxaloacetate + Propanoyl-CoA <=> 2-Methylcitrate. Reaction R00931. No gene is listed for this step.
2) 2-Methylcitrate <=> 2-Methyl-trans-aconitate. Reaction R11263. No gene is listed for this step.
3) 2-Methyl-trans-aconitate <=> (Z)-But-2-ene-1,2,3-tricarboxylate. Reaction R11264. No gene is listed for this step.
